Transport Reaction in an organism or community that the file does not name
Subsystem of pichia (ISCB-Academy/ISCB-Academy-Tutorial-Community-Modelling), a genome-scale metabolic model of an organism or community that the file does not name. It holds 208 reactions and 110 genes.

reaction | equation | compartment | EC | gene rule | PMID
2MBALDt: 2-Methylbutanal transport (extracellular) | 2-Methylbutanal [cytoplasm] <=> 2-Methylbutanal [extracellular] | several | - | - | -
2MBTOHt: 2-methyl-1-butanol transport (extracellular) | 2-Methyl Butanol [cytoplasm] <=> 2-Methyl Butanol [extracellular] | several | - | - | -
2MPPALt: 2-methylpropanal transport (extracellular) | 2-Methyl 1- Propanal [cytoplasm] <=> 2-Methyl 1- Propanal [extracellular] | several | - | - | -
2OBUTt: 2-oxobutanoate transport | 2-Oxobutanoate [cytoplasm] <=> 2-Oxobutanoate [extracellular] | several | - | - | -
2PGLYCt: 2-Phosphoglycolate transport in/out via proton symport | 2-Phosphoglycolate [extracellular] + H+ [extracellular] <=> H+ [cytoplasm] + 2-Phosphoglycolate [cytoplasm] | several | - | - | -
2PGt: D-Glycerate 2-phosphate transport in/out via proton symport | H+ [extracellular] + D-Glycerate 2-phosphate [extracellular] => H+ [cytoplasm] + D-Glycerate 2-phosphate [cytoplasm] | several | - | - | -
2PHETOHt: 2-phenylethanol reversible transport | 2-Phenylethanol [extracellular] <=> 2-Phenylethanol [cytoplasm] | several | - | - | -
3C3HMPt: 2-Isopropylmalate transport, diffusion | 3-Carboxy-3-hydroxy-4-methylpentanoate [cytoplasm] <=> 3-Carboxy-3-hydroxy-4-methylpentanoate [extracellular] | several | - | - | -
3MBALDt: 3-methylbutanal transport (extracellular) | 3-Methylbutanal [cytoplasm] <=> 3-Methylbutanal [extracellular] | several | - | - | -
3MOPt: 3mop reversible trasport | (S)-3-Methyl-2-oxopentanoate [extracellular] <=> (S)-3-Methyl-2-oxopentanoate [cytoplasm] | several | - | - | -
3PGt: 3-Phospho-D-glycerate transport in/out via proton symport | H+ [extracellular] + 3-Phospho-D-glycerate [extracellular] => H+ [cytoplasm] + 3-Phospho-D-glycerate [cytoplasm] | several | - | - | -
4ABZt: 4-Aminobenzoate mitochondrial transport via diffusion | 4-Aminobenzoate [cytoplasm] <=> 4-Aminobenzoate [extracellular] | several | - | - | -
4HPRO-LTt: hydroxyproline transport | trans-4-Hydroxy-L-proline [cytoplasm] <=> trans-4-Hydroxy-L-proline [extracellular] | several | - | - | -
5AOPt: 5-Aminolevulinate transport in via proton symport | H+ [extracellular] + 5-Amino-4-oxopentanoate [extracellular] => H+ [cytoplasm] + 5-Amino-4-oxopentanoate [cytoplasm] | several | - | - | -
6PGCt: 6-Phospho-D-gluconate transport in/out via proton symport | H+ [extracellular] + 6-Phospho-D-gluconate [extracellular] <=> H+ [cytoplasm] + 6-Phospho-D-gluconate [cytoplasm] | several | - | - | -
8AONNt2: 8-Amino-7-oxononanoate reversible transport via proton symport | H+ [extracellular] + 8-Amino-7-oxononanoate [extracellular] <=> H+ [cytoplasm] + 8-Amino-7-oxononanoate [cytoplasm] | several | - | - | -
ABUTt: 4-aminobutyrate reversible transport in via proton symport | H+ [extracellular] + 4-Aminobutanoate [extracellular] <=> H+ [cytoplasm] + 4-Aminobutanoate [cytoplasm] | several | - | PICST_39042 or PICST_64090 | -
ACACt: Acetoacetate transport | Acetoacetate [cytoplasm] <=> Acetoacetate [extracellular] | several | - | - | -
ACALDt: acetaldehyde reversible transport | Acetaldehyde [extracellular] <=> Acetaldehyde [cytoplasm] | several | - | - | -
ACETMt: Acetamide transport | Acetamide [cytoplasm] <=> Acetamide [extracellular] | several | - | - | -
ACGAMT: N-Acetyl Glucosamine reversible transport | N-Acetyl-D-glucosamine [extracellular] <=> N-Acetyl-D-glucosamine [cytoplasm] | several | - | - | -
ACtr: acetate transporter | Acetate [extracellular] <=> Acetate [cytoplasm] | several | - | - | -
ADEt: adenine transport in via proton symport | H+ [extracellular] + Adenine [extracellular] => H+ [cytoplasm] + Adenine [cytoplasm] | several | - | PICST_54260 | -
ADNt: adenosine transport in via proton symport | H+ [extracellular] + Adenosine [extracellular] => H+ [cytoplasm] + Adenosine [cytoplasm] | several | - | - | -
AGMt: Agmatine transport | Agmatine [cytoplasm] <=> Agmatine [extracellular] | several | - | - | -
AKGt: 2-oxoglutarate reversible transport via symport | H+ [extracellular] + 2-Oxoglutarate [extracellular] <=> H+ [cytoplasm] + 2-Oxoglutarate [cytoplasm] | several | - | - | -
Ala-Aspt: Ala-Asp Transport | H2O [cytoplasm] + ATP [cytoplasm] + L-Alanine-L-Aspartate [extracellular] => H+ [cytoplasm] + ADP [cytoplasm] + Phosphate [cytoplasm] + L-Alanine-L-Aspartate [cytoplasm] | several | - | PICST_36233 or PICST_66905 or PICST_70645 | -
ALADt: D-Alanine reversible transport | D-Alanine [extracellular] <=> D-Alanine [cytoplasm] | several | - | - | -
Ala-Glnt: Ala-Gln Transport | H2O [cytoplasm] + ATP [cytoplasm] + L-Alanine -L-Glutamine [extracellular] => H+ [cytoplasm] + ADP [cytoplasm] + Phosphate [cytoplasm] + L-Alanine -L-Glutamine [cytoplasm] | several | - | PICST_36233 or PICST_66905 or PICST_70645 | -
Ala-Glut.: Ala-Glu Transport | H2O [cytoplasm] + ATP [cytoplasm] + L-alanine-L-glutamate [extracellular] => H+ [cytoplasm] + ADP [cytoplasm] + Phosphate [cytoplasm] + L-alanine-L-glutamate [cytoplasm] | several | - | PICST_36233 or PICST_66905 or PICST_70645 | -
Ala-Glyt.: Ala-Gly Transport | H2O [cytoplasm] + ATP [cytoplasm] + L-alanine-Glycine [extracellular] => H+ [cytoplasm] + ADP [cytoplasm] + Phosphate [cytoplasm] + L-alanine-Glycine [cytoplasm] | several | - | PICST_36233 or PICST_66905 or PICST_70645 | -
Ala-Hist.: Ala-His Transport | H2O [cytoplasm] + ATP [cytoplasm] + L-alanine-L-Histidine [extracellular] => H+ [cytoplasm] + ADP [cytoplasm] + Phosphate [cytoplasm] + L-alanine-L-Histidine [cytoplasm] | several | - | PICST_36233 or PICST_66905 or PICST_70645 | -
Ala-Leut: Ala-Leu Transport | H2O [cytoplasm] + ATP [cytoplasm] + L-alanine-L-Leucine [extracellular] => H+ [cytoplasm] + ADP [cytoplasm] + Phosphate [cytoplasm] + L-alanine-L-Leucine [cytoplasm] | several | - | PICST_36233 or PICST_66905 or PICST_70645 | -
ALANt: Allantoin transport | Allantoin [cytoplasm] <=> Allantoin [extracellular] | several | - | PICST_33930 or PICST_62778 or PICST_34542 or PICST_34027 or PICST_29740 or PICST_65827 or PICST_31639 or PICST_31034 or PICST_48474 or PICST_30685 or PICST_42384 or PICST_72069 or PICST_33169 or PICST_46242 or PICST_33997 | -
ALAt2: L-alanine reversible transport via proton symport | H+ [extracellular] + L-Alanine [extracellular] <=> H+ [cytoplasm] + L-Alanine [cytoplasm] | several | - | PICST_32180 or PICST_68755 or PICST_11039 or PICST_78721 or PICST_37009 or PICST_41966 or PICST_67826 or PICST_39044 or PICST_44246 or PICST_51094 or PICST_82860 or PICST_52358 or PICST_28502 | -
Ala-Thrt: Ala-Thr Transport | H2O [cytoplasm] + ATP [cytoplasm] + L-alanine-L-Threonine [extracellular] => H+ [cytoplasm] + ADP [cytoplasm] + Phosphate [cytoplasm] + L-alanine-L-Threonine [cytoplasm] | several | - | PICST_36233 or PICST_66905 or PICST_70645 | -
AMETt: S-adenosyl-L-methionine transport in via proton symport | H+ [extracellular] + S-Adenosyl-L-methionine [extracellular] => H+ [cytoplasm] + S-Adenosyl-L-methionine [cytoplasm] | several | - | - | -
AMPt6: AMP transport in/out via proton symport | H+ [extracellular] + AMP [extracellular] <=> H+ [cytoplasm] + AMP [cytoplasm] | several | - | - | -
ARABDt: D-Arabinose reversible transport | D-Arabinose [extracellular] <=> D-Arabinose [cytoplasm] | several | - | PICST_87108 | -
ARABITOLDt: D-Arabinitol reversible transport | D- Arabitol [extracellular] <=> D- Arabitol [cytoplasm] | several | - | - | -
ARABITOLLt: L-Arabinitol reversible transport | L-Arabitol [extracellular] <=> L-Arabitol [cytoplasm] | several | - | - | -
ARABLt: L-Arabinose reversible transport | L-Arabinose [extracellular] <=> L-Arabinose [cytoplasm] | several | - | PICST_87108 | -
ARGt2: L-arganine reversible transport via proton symport | H+ [extracellular] + L-Arginine [extracellular] <=> H+ [cytoplasm] + L-Arginine [cytoplasm] | several | - | PICST_84246 or PICST_30939 or PICST_32180 or PICST_68755 or PICST_11039 or PICST_78721 or PICST_37009 or PICST_41966 or PICST_67826 or PICST_39044 or PICST_44246 or PICST_51094 or PICST_82860 or PICST_52358 or PICST_28502 | -
ASNt2: L-asparagine reversible transport via proton symport | H+ [extracellular] + L-Asparagine [extracellular] <=> H+ [cytoplasm] + L-Asparagine [cytoplasm] | several | - | PICST_32180 or PICST_68755 or PICST_11039 or PICST_78721 or PICST_37009 or PICST_41966 or PICST_67826 or PICST_39044 or PICST_44246 or PICST_51094 or PICST_82860 or PICST_52358 or PICST_28502 | -
ASPt2: L-aspartate reversible transport via proton symport | H+ [extracellular] + L-Aspartate [extracellular] <=> H+ [cytoplasm] + L-Aspartate [cytoplasm] | several | - | PICST_32180 or PICST_68755 or PICST_11039 or PICST_78721 or PICST_37009 or PICST_41966 or PICST_67826 or PICST_39044 or PICST_44246 or PICST_51094 or PICST_82860 or PICST_52358 or PICST_28502 | -
BTD-RRt: (R,R)-butanediol transport | (R,R)-2,3-Butanediol [cytoplasm] <=> (R,R)-2,3-Butanediol [extracellular] | several | - | - | -
BTNt2: Biotin uptake | H+ [extracellular] + Biotin [extracellular] => H+ [cytoplasm] + Biotin [cytoplasm] | several | - | - | -
CGLYt: Cys-Gly Transport | H2O [cytoplasm] + ATP [cytoplasm] + Cys-Gly [extracellular] => H+ [cytoplasm] + ADP [cytoplasm] + Phosphate [cytoplasm] + Cys-Gly [cytoplasm] | several | - | PICST_36233 or PICST_66905 or PICST_70645 | -
CH4St: Methanethiol Transport | Methanethiol [extracellular] <=> Methanethiol [cytoplasm] | several | - | - | -
CHLt2: choline transport via proton symport | H+ [extracellular] + Choline [extracellular] <=> H+ [cytoplasm] + Choline [cytoplasm] | several | - | - | -
CITRULt: L-Citruline transport | L-Citrulline [cytoplasm] <=> L-Citrulline [extracellular] | several | - | - | -
CITt2: citrate reversible transport via symport | H+ [extracellular] + Citrate [extracellular] <=> H+ [cytoplasm] + Citrate [cytoplasm] | several | - | - | -
CMPt: CMP transport in/out via proton symport | H+ [extracellular] + CMP [extracellular] <=> H+ [cytoplasm] + CMP [cytoplasm] | several | - | - | -
CO2t: CO2 transporter via diffusion | CO2 [extracellular] <=> CO2 [cytoplasm] | several | - | - | -
CSNt2: cytosine transport in via proton symport | H+ [extracellular] + Cytosine [extracellular] => H+ [cytoplasm] + Cytosine [cytoplasm] | several | - | PICST_75870 or PICST_72073 | -
CYSt: L-cysteine reversible transport via proton symport | H+ [extracellular] + L-Cysteine [extracellular] <=> H+ [cytoplasm] + L-Cysteine [cytoplasm] | several | - | PICST_32180 or PICST_68755 or PICST_11039 or PICST_78721 or PICST_37009 or PICST_41966 or PICST_67826 | -
CYSTt: Cystathione Transport | L-Cystathionine [extracellular] <=> L-Cystathionine [cytoplasm] | several | - | - | -
CYTDt: cytidine transport in via proton symport | H+ [extracellular] + Cytidine [extracellular] => H+ [cytoplasm] + Cytidine [cytoplasm] | several | - | PICST_59290 | -
DADNt2: deoxyadenosine transport in via proton symport | H+ [extracellular] + Deoxyadenosine [extracellular] => H+ [cytoplasm] + Deoxyadenosine [cytoplasm] | several | - | - | -
DANNt: 7,8-Diaminononanoate reversible transport via proton symport | H+ [extracellular] + 7,8-Diaminononanoate [extracellular] <=> H+ [cytoplasm] + 7,8-Diaminononanoate [cytoplasm] | several | - | - | -
DCAt: Decanoate (n-C10:0), Transport | Decanoate (n-C10:0) [extracellular] <=> Decanoate (n-C10:0) [cytoplasm] | several | - | - | -
DCYTt: deoxycytidine transport in via proton symport | H+ [extracellular] + Deoxycytidine [extracellular] => H+ [cytoplasm] + Deoxycytidine [cytoplasm] | several | - | - | -
DDCAt: Dodecanoate (n-C12:0), Transport | Dodecanoate (n-C12:0) [extracellular] <=> Dodecanoate (n-C12:0) [cytoplasm] | several | - | - | -
DGSNt2: deoxyguanosine transport in via proton symport | H+ [extracellular] + Deoxyguanosine [extracellular] => H+ [cytoplasm] + Deoxyguanosine [cytoplasm] | several | - | - | -
DHAT: Dihydroxy acetone transport | Dihydroxyacetone [cytoplasm] <=> Dihydroxyacetone [extracellular] | several | - | - | -
DINSt: deoxyinosine transport in via proton symport | H+ [extracellular] + Deoxyinosine [extracellular] => H+ [cytoplasm] + Deoxyinosine [cytoplasm] | several | - | - | -
D-LACt2: D-lactate transport via proton symport | H+ [extracellular] + D-Lactate [extracellular] <=> H+ [cytoplasm] + D-Lactate [cytoplasm] | several | - | - | -
DOCOSAt: Docosanoic acid, Transport | Docosanoic acid [extracellular] <=> Docosanoic acid [cytoplasm] | several | - | - | -
DTMPt: Thymidine 5 Phosphate Transport | dTMP [cytoplasm] <=> dTMP [extracellular] | several | - | - | -
DTTPt: dTTP reversible uniport | dTTP [extracellular] <=> dTTP [cytoplasm] | several | - | - | -
DURIt2: deoxyuridine transport in via proton symport | H+ [extracellular] + Deoxyuridine [extracellular] => H+ [cytoplasm] + Deoxyuridine [cytoplasm] | several | - | - | -
EICOSAPENt: Eicosapentaenoate, Transport | Eicosapentaenoic acid [extracellular] <=> Eicosapentaenoic acid [cytoplasm] | several | - | - | -
EPISTt: episterol reversible transport | episterol [extracellular] <=> episterol [cytoplasm] | several | - | - | -
ERGSTt: ergosterol reversible transport | Ergosterol [extracellular] <=> Ergosterol [cytoplasm] | several | - | - | -
ETHAt: ethanolamine transport via diffusion (extracellular) | Ethanolamine [extracellular] <=> Ethanolamine [cytoplasm] | several | - | - | -
ETOHt: ethanol reversible transport | Ethanol [extracellular] <=> Ethanol [cytoplasm] | several | - | - | -
F6Pt6_2: Fructose-6-phosphate transport via phosphate antiport | 2 Phosphate [cytoplasm] + D-Fructose 6-phosphate [extracellular] => 2 Phosphate [extracellular] + D-Fructose 6-phosphate [cytoplasm] | several | - | - | -
FE2t: iron (II) transport | Fe2+ [extracellular] => Fe2+ [cytoplasm] | several | - | - | -
FECOSTt: fecosterol reversible transport | fecosterol [extracellular] <=> fecosterol [cytoplasm] | several | - | - | -
FORt: formate transport via diffusion | Formate [extracellular] <=> Formate [cytoplasm] | several | - | - | -
FRMDt: Formamide transport | Formamide [cytoplasm] <=> Formamide [extracellular] | several | - | - | -
FRUt: D-fructose transport in via proton symport | H+ [extracellular] + D-Fructose [extracellular] => H+ [cytoplasm] + D-Fructose [cytoplasm] | several | - | PICST_48420 | -
FUMt2r: fumarate reversible transport via symport | H+ [extracellular] + Fumarate [extracellular] => H+ [cytoplasm] + Fumarate [cytoplasm] | several | - | - | -
G1Pt6_2: Glucose-1-phosphate transport via phosphate antiport | 2 Phosphate [cytoplasm] + D-Glucose 1-phosphate [extracellular] => 2 Phosphate [extracellular] + D-Glucose 1-phosphate [cytoplasm] | several | - | - | -
G3PCt: glycero-3-phosphocholine transport (extracellular to cytosol) | sn-Glycero-3-phosphocholine [extracellular] <=> sn-Glycero-3-phosphocholine [cytoplasm] | several | - | - | -
G3PIt: glycero-3-phospho-1-inositol transport (extracellular to cytosol) | sn-Glycero-3-phospho-1-inositol [extracellular] <=> sn-Glycero-3-phospho-1-inositol [cytoplasm] | several | - | - | -
G6Pt6_2: Glucose-6-phosphate transport via phosphate antiport | 2 Phosphate [cytoplasm] + D-Glucose 6-phosphate [extracellular] => 2 Phosphate [extracellular] + D-Glucose 6-phosphate [cytoplasm] | several | - | - | -
GALt2: D-galactose transport in via proton symport | H+ [extracellular] + D-Galactose [extracellular] => H+ [cytoplasm] + D-Galactose [cytoplasm] | several | - | PICST_58479 | -
GAM6Pt: D-glucosamine 6-phosphate reversible uniport | D-Glucosamine 6-phosphate [extracellular] => D-Glucosamine 6-phosphate [cytoplasm] | several | - | - | -
GCALDt: Glycoaldehydye reversible transport | Glycolaldehyde [extracellular] <=> Glycolaldehyde [cytoplasm] | several | - | - | -
GLCNt: Gluconate transport | D-Gluconic acid [cytoplasm] <=> D-Gluconic acid [extracellular] | several | - | - | -
GLCt1: glucose transport (uniport) | D-Glucose [extracellular] => D-Glucose [cytoplasm] | several | - | PICST_36948 or PICST_27983 or PICST_66414 or PICST_64741 or PICST_55800 or PICST_91253 or PICST_85501 or PICST_11314 or PICST_54022 or PICST_65135 or PICST_29041 or PICST_80517 or PICST_35662 or PICST_58946 or PICST_59900 or PICST_45095 or PICST_31239 | -
GLNt: L-glutamine reversible transport via proton symport | H+ [extracellular] + L-Glutamine [extracellular] <=> H+ [cytoplasm] + L-Glutamine [cytoplasm] | several | - | PICST_28779 or PICST_89811 or PICST_32180 or PICST_68755 or PICST_11039 or PICST_78721 or PICST_37009 or PICST_41966 or PICST_67826 or PICST_39044 or PICST_44246 or PICST_51094 or PICST_82860 or PICST_52358 or PICST_28502 | -
Glu-alat: Glu-Ala Transport | H2O [cytoplasm] + ATP [cytoplasm] + 5-L-Glutamyl-L-alanine [extracellular] => H+ [cytoplasm] + ADP [cytoplasm] + Phosphate [cytoplasm] + 5-L-Glutamyl-L-alanine [cytoplasm] | several | - | PICST_36233 or PICST_66905 or PICST_70645 | -
GLUt: L-glutamate transport via proton symport, reversible | H+ [extracellular] + L-Glutamate [extracellular] <=> H+ [cytoplasm] + L-Glutamate [cytoplasm] | several | - | PICST_32180 or PICST_68755 or PICST_11039 or PICST_78721 or PICST_37009 or PICST_41966 or PICST_67826 or PICST_39044 or PICST_44246 or PICST_51094 or PICST_82860 or PICST_52358 or PICST_28502 | -
GLXt: glyoxylate transport | Glyoxylate [cytoplasm] <=> Glyoxylate [extracellular] | several | - | - | -
GLY3Pt: glycerol-3-phosphate transport in via proton symport | H+ [extracellular] + Glycerol 3-phosphate [extracellular] => H+ [cytoplasm] + Glycerol 3-phosphate [cytoplasm] | several | - | - | -
Gly-Asnt: Gly-Asn Transport | H2O [cytoplasm] + ATP [cytoplasm] + Glycyl Asparagine [extracellular] => H+ [cytoplasm] + ADP [cytoplasm] + Phosphate [cytoplasm] + Glycyl Asparagine [cytoplasm] | several | - | PICST_36233 or PICST_66905 or PICST_70645 | -
Gly-Aspt: Gly-Asp Transport | H2O [cytoplasm] + ATP [cytoplasm] + Glycyl Aspartate [extracellular] => H+ [cytoplasm] + ADP [cytoplasm] + Phosphate [cytoplasm] + Glycyl Aspartate [cytoplasm] | several | - | PICST_36233 or PICST_66905 or PICST_70645 | -
GLYCLTt: glycolate transport via proton symport, reversible | H+ [extracellular] + Glycolate [extracellular] <=> H+ [cytoplasm] + Glycolate [cytoplasm] | several | - | - | -
Gly-Glnt: Gly-Gln Transport | H2O [cytoplasm] + ATP [cytoplasm] + Glycyl Glutamine [extracellular] => H+ [cytoplasm] + ADP [cytoplasm] + Phosphate [cytoplasm] + Glycyl Glutamine [cytoplasm] | several | - | PICST_36233 or PICST_66905 or PICST_70645 | -
Gly-Glut: Gly-Glu Transport | H2O [cytoplasm] + ATP [cytoplasm] + Glycyl Glutamate [extracellular] => H+ [cytoplasm] + ADP [cytoplasm] + Phosphate [cytoplasm] + Glycyl Glutamate [cytoplasm] | several | - | PICST_36233 or PICST_66905 or PICST_70645 | -
Gly-Mett: Gly-Met Transport | H2O [cytoplasm] + ATP [cytoplasm] + Glycyl Methionine [extracellular] => H+ [cytoplasm] + ADP [cytoplasm] + Phosphate [cytoplasm] + Glycyl Methionine [cytoplasm] | several | - | PICST_36233 or PICST_66905 or PICST_70645 | -
Gly-Prot: Gly-Pro Transport | H2O [cytoplasm] + ATP [cytoplasm] + Glycyl Proline [extracellular] => H+ [cytoplasm] + ADP [cytoplasm] + Phosphate [cytoplasm] + Glycyl Proline [cytoplasm] | several | - | PICST_36233 or PICST_66905 or PICST_70645 | -
GLYt: glycine reversible transport via proton symport | H+ [extracellular] + Glycine [extracellular] <=> H+ [cytoplasm] + Glycine [cytoplasm] | several | - | PICST_32180 or PICST_68755 or PICST_11039 or PICST_78721 or PICST_37009 or PICST_41966 or PICST_67826 or PICST_39044 or PICST_44246 or PICST_51094 or PICST_82860 or PICST_52358 or PICST_28502 | -
GMPt: GMP transport in/out via proton symport | H+ [extracellular] + GMP [extracellular] <=> H+ [cytoplasm] + GMP [cytoplasm] | several | - | - | -
GSNt: guanosine transport in via proton symport | H+ [extracellular] + Guanosine [extracellular] => H+ [cytoplasm] + Guanosine [cytoplasm] | several | - | - | -
GTHOXt: oxidized glutathione irreversible uniport | Oxidized glutathione [extracellular] => Oxidized glutathione [cytoplasm] | several | - | - | -
GTHRDt: glutathione transport | Reduced glutathione [extracellular] => Reduced glutathione [cytoplasm] | several | - | - | -
GUAt2r: guanine reversible transport via proton symport | H+ [extracellular] + Guanine [extracellular] => H+ [cytoplasm] + Guanine [cytoplasm] | several | - | PICST_60316 | -
H2Ot: H2O transport via diffusion | H2O [extracellular] <=> H2O [cytoplasm] | several | - | - | -
HCO3E: HCO3 equilibration reaction | H2O + CO2 <=> H+ + Bicarbonate | cytoplasm | 4.2.1.1 | - | -
HCO3Em: HCO3 equilibration reaction | H2O + CO2 <=> H+ + Bicarbonate | mitochondrion | 4.2.1.1 | - | -
HDCAt: Hexadecanoate (n-C16:0), Transport | Hexadecanoate (n-C16:0) [extracellular] <=> Hexadecanoate (n-C16:0) [cytoplasm] | several | - | - | -
HDCEAt: Hexadecenoate (n-C16:1), Transport | Hexadecenoate (n-C16:1) [extracellular] <=> Hexadecenoate (n-C16:1) [cytoplasm] | several | - | - | -
HEPDCEAt: Heptadecenoate, Transport | Heptadecenoate [extracellular] <=> Heptadecenoate [cytoplasm] | several | - | - | -
HEXAt: Hexanoate, Transport | Hexanoate [extracellular] <=> Hexanoate [cytoplasm] | several | - | - | -
HEXCOAt: Hexacoa Transport | Hexanoyl-CoA [cytoplasm] <=> Hexanoyl-CoA [extracellular] | several | - | - | -
HEXct: hexacosanoate, Transport | hexacosanoate (n-C26:0) [extracellular] <=> hexacosanoate (n-C26:0) [cytoplasm] | several | - | - | -
HISt2r: L-histidine reversible transport via proton symport | H+ [extracellular] + L-Histidine [extracellular] <=> H+ [cytoplasm] + L-Histidine [cytoplasm] | several | - | PICST_29107 or PICST_32180 or PICST_68755 or PICST_11039 or PICST_78721 or PICST_37009 or PICST_41966 or PICST_67826 or PICST_52358 or PICST_28502 | -
HOMt: homoserine transport | L-Homoserine [cytoplasm] <=> L-Homoserine [extracellular] | several | - | - | -
IAMOHt: isoamyl alcohol transport (extracellular) | 3-Methylbutanol [cytoplasm] <=> 3-Methylbutanol [extracellular] | several | - | - | -
IBUTOHt: isobutyl alcohol transport (extracellular) | Isobutyl alcohol [cytoplasm] <=> Isobutyl alcohol [extracellular] | several | - | - | -
ILEt2r: L-isoleucine reversible transport via proton symport | H+ [extracellular] + L-Isoleucine [extracellular] <=> H+ [cytoplasm] + L-Isoleucine [cytoplasm] | several | - | PICST_32180 or PICST_68755 or PICST_11039 or PICST_78721 or PICST_37009 or PICST_41966 or PICST_67826 or PICST_52358 or PICST_28502 | -
IND3ETHt: Tryptophol transport | Indole-3-ethanol [cytoplasm] <=> Indole-3-ethanol [extracellular] | several | - | - | -
INSt2: inosine transport in via proton symport | H+ [extracellular] + Inosine [extracellular] => H+ [cytoplasm] + Inosine [cytoplasm] | several | - | - | -
INSTt: inositol transport in via proton symport | H+ [extracellular] + myo-Inositol [extracellular] => H+ [cytoplasm] + myo-Inositol [cytoplasm] | several | - | PICST_80454 | -
Kt2r: Potassium  transport  via proton symport | H+ [extracellular] + potassium [extracellular] => H+ [cytoplasm] + potassium [cytoplasm] | several | - | - | -
LACTOSEt2: Lactose transport in via proton symport | H+ [extracellular] + Lactose [extracellular] => H+ [cytoplasm] + Lactose [cytoplasm] | several | - | PICST_38981 or PICST_29297 or PICST_57768 or PICST_30035 | -
LANOSTt: lanosterol reversible transport | Lanosterol [extracellular] <=> Lanosterol [cytoplasm] | several | - | - | -
LCYSt: L-cysteate transport | H2O [cytoplasm] + ATP [cytoplasm] + L-Cysteate [extracellular] => H+ [cytoplasm] + ADP [cytoplasm] + Phosphate [cytoplasm] + L-Cysteate [cytoplasm] | several | - | - | -
LEUt2r: L-leucine reversible transport via proton symport | H+ [extracellular] + L-Leucine [extracellular] <=> H+ [cytoplasm] + L-Leucine [cytoplasm] | several | - | PICST_32180 or PICST_68755 or PICST_11039 or PICST_78721 or PICST_37009 or PICST_41966 or PICST_67826 or PICST_52358 or PICST_28502 | -
L-LACt2r: L-lactate reversible transport via proton symport | H+ [extracellular] + L-Lactate [extracellular] <=> H+ [cytoplasm] + L-Lactate [cytoplasm] | several | - | - | -
LRHAMt: L-Rhamnose Transport | L-Rhamnose [cytoplasm] <=> L-Rhamnose [extracellular] | several | - | - | -
LYSt2r: L-lysine reversible transport via proton symport | H+ [extracellular] + L-Lysine [extracellular] <=> H+ [cytoplasm] + L-Lysine [cytoplasm] | several | - | PICST_81292 or PICST_51006 or PICST_32180 or PICST_68755 or PICST_11039 or PICST_78721 or PICST_37009 or PICST_41966 or PICST_67826 or PICST_52358 or PICST_28502 | -
MALt: L-malate reversible transport via proton symport | H+ [extracellular] + L-Malate [extracellular] <=> H+ [cytoplasm] + L-Malate [cytoplasm] | several | - | - | -
MALTRt: Maltotriose transport | H+ [extracellular] + Maltotriose [extracellular] <=> H+ [cytoplasm] + Maltotriose [cytoplasm] | several | - | - | -
MALTt2: maltose transport in via proton symport | H+ [extracellular] + Maltose [extracellular] => H+ [cytoplasm] + Maltose [cytoplasm] | several | - | PICST_48369 or PICST_47584 or PICST_29639 or PICST_31838 or PICST_32531 | -
MAN1Pt: MAN1P transport in/out via proton symport | H+ [extracellular] + D-Mannose 1-phosphate [extracellular] => H+ [cytoplasm] + D-Mannose 1-phosphate [cytoplasm] | several | - | - | -
MAN6Pt: MAN6P transport in/out via proton symport | H+ [extracellular] + D-Mannose 6-phosphate [extracellular] => H+ [cytoplasm] + D-Mannose 6-phosphate [cytoplasm] | several | - | - | -
MANNt: D-Mannitol Transport | D-Mannitol [cytoplasm] <=> D-Mannitol [extracellular] | several | - | - | -
MANt2: D-mannose transport in via proton symport | H+ [extracellular] + D-Mannose [extracellular] => H+ [cytoplasm] + D-Mannose [cytoplasm] | several | - | - | -
Met-Alat: Met-Ala Transport | H2O [cytoplasm] + ATP [cytoplasm] + Methionine-Alanine [extracellular] => H+ [cytoplasm] + ADP [cytoplasm] + Phosphate [cytoplasm] + Methionine-Alanine [cytoplasm] | several | - | PICST_36233 or PICST_66905 or PICST_70645 | -
METt: L-methionine reversible transport via proton symport | H+ [extracellular] + L-Methionine [extracellular] <=> H+ [cytoplasm] + L-Methionine [cytoplasm] | several | - | PICST_69488 or PICST_28954 or PICST_45036 or PICST_32180 or PICST_68755 or PICST_11039 or PICST_78721 or PICST_37009 or PICST_41966 or PICST_67826 or PICST_52358 or PICST_28502 | -
NACt: Nicotinic acid transport | Nicotinate [extracellular] <=> Nicotinate [cytoplasm] | several | - | PICST_61879 or PICST_43167 or PICST_57624 or PICST_60854 | -
NADPt: NADP transporter | NADP+ [cytoplasm] <=> NADP+ [extracellular] | several | - | - | -
NH4t: ammonia reversible transport | Ammonium [extracellular] <=> Ammonium [cytoplasm] | several | - | PICST_83334 or PICST_88919 or PICST_47780 | -
NMNTP: nmntp | H+ [extracellular] + NMN [extracellular] => H+ [cytoplasm] + NMN [cytoplasm] | several | - | - | -
O2t: o2 transport (diffusion) | O2 [extracellular] <=> O2 [cytoplasm] | several | - | - | -
OAAt: Oxaloacetate transport | Oxaloacetate [cytoplasm] <=> Oxaloacetate [extracellular] | several | 5.3.2.2 | - | -
OCDCAt: Octadecanoate (n-C18:0), Transport | octadecanoate (n-C18:0) [extracellular] <=> octadecanoate (n-C18:0) [cytoplasm] | several | - | - | -
OCDCEAt: Octadecenoate (n-C18:1), Transport | octadecenoate (n-C18:1) [extracellular] <=> octadecenoate (n-C18:1) [cytoplasm] | several | - | - | -
OCDCTAt: Octadecatrienoate, Transport | Octadecatrienoate [extracellular] <=> Octadecatrienoate [cytoplasm] | several | - | - | -
OCDCYAt: Octadecadienoate (n-C18:2), Transport | octadecadienoate (n-C18:2) [extracellular] <=> octadecadienoate (n-C18:2) [cytoplasm] | several | - | - | -
OCTAt: Octanoate (n-C8:0), Transport | octanoate (n-C8:0) [extracellular] <=> octanoate (n-C8:0) [cytoplasm] | several | - | - | -
OPROt: 5-oxoproline transport | 5-Oxoproline [cytoplasm] <=> 5-Oxoproline [extracellular] | several | - | - | -
ORNt: orntithine reversible transport in via proton symport | H+ [extracellular] + Ornithine [extracellular] <=> H+ [cytoplasm] + Ornithine [cytoplasm] | several | - | PICST_32180 or PICST_68755 or PICST_11039 or PICST_78721 or PICST_37009 or PICST_41966 or PICST_67826 or PICST_52358 or PICST_28502 | -
PACALDt: Phenylacetaldehyde transport (extracellular) | Phenylacetaldehyde [cytoplasm] <=> Phenylacetaldehyde [extracellular] | several | - | - | -
PAPt: PAP reversible uniport | Adenosine 3,5-bisphosphate [extracellular] <=> Adenosine 3,5-bisphosphate [cytoplasm] | several | - | - | -
PEPt: Phosphoenolpyruvate transport in via proton symport | H+ [extracellular] + Phosphoenolpyruvate [extracellular] => H+ [cytoplasm] + Phosphoenolpyruvate [cytoplasm] | several | - | - | -
PHEt2r: L-phenylalanine reversible transport via proton symport | H+ [extracellular] + L-Phenylalanine [extracellular] <=> H+ [cytoplasm] + L-Phenylalanine [cytoplasm] | several | - | PICST_32180 or PICST_68755 or PICST_11039 or PICST_78721 or PICST_37009 or PICST_41966 or PICST_67826 or PICST_52358 or PICST_28502 | -
PIt2r: phosphate reversible transport via symport | H+ [extracellular] + Phosphate [extracellular] <=> H+ [cytoplasm] + Phosphate [cytoplasm] | several | - | PICST_66490 or PICST_86239 or PICST_81069 or PICST_83361 or PICST_82453 | -
PNTOt: Pantothenate reversible transport via proton symport | H+ [extracellular] + (R)-Pantothenate [extracellular] <=> H+ [cytoplasm] + (R)-Pantothenate [cytoplasm] | several | - | PICST_35835 | -
PPIabc: diphosphate transport in via ABC system | H2O [cytoplasm] + ATP [cytoplasm] + Diphosphate [extracellular] => H+ [cytoplasm] + Diphosphate [cytoplasm] + ADP [cytoplasm] + Phosphate [cytoplasm] | several | - | - | -
PROt2r: L-proline reversible transport via proton symport | H+ [extracellular] + L-Proline [extracellular] <=> H+ [cytoplasm] + L-Proline [cytoplasm] | several | - | PICST_57189 or PICST_52197or PICST_32180 or PICST_68755 or PICST_11039 or PICST_78721 or PICST_37009 or PICST_41966 or PICST_67826 or PICST_52358 or PICST_28502 | -
PSER_Lt: O-Phospho-L-serine transport in via proton symport | H+ [extracellular] + O-Phospho-L-serine [extracellular] <=> H+ [cytoplasm] + O-Phospho-L-serine [cytoplasm] | several | - | - | -
PTRCt: putrescine transport in via proton antiport, irreversible | H+ [cytoplasm] + Putrescine [extracellular] => H+ [extracellular] + Putrescine [cytoplasm] | several | - | - | -
RIBFLVt2: riboflavin transport in via proton symport | H+ [extracellular] + Riboflavin [extracellular] => H+ [cytoplasm] + Riboflavin [cytoplasm] | several | - | - | -
Ribitolt: Ribitol reversible transport | Ribitol [extracellular] <=> Ribitol [cytoplasm] | several | - | - | -
RIBt: ribose transport in via proton symporter | H+ [extracellular] + D-Ribose [extracellular] => H+ [cytoplasm] + D-Ribose [cytoplasm] | several | - | - | -
SBT_Dt: D-sorbitol transport via passive diffusion | D-Sorbitol [extracellular] <=> D-Sorbitol [cytoplasm] | several | - | - | -
SBT_Lt: L-sorbitol transport via passive diffusion | L-Sorbitol [extracellular] <=> L-Sorbitol [cytoplasm] | several | - | - | -
SERt: L-serine reversible transport via proton symport | H+ [extracellular] + L-Serine [extracellular] <=> H+ [cytoplasm] + L-Serine [cytoplasm] | several | - | PICST_32180 or PICST_68755 or PICST_11039 or PICST_78721 or PICST_37009 or PICST_41966 or PICST_67826 or PICST_39044 or PICST_44246 or PICST_51094 or PICST_82860 or PICST_52358 or PICST_28502 | -
SO3t: sulfite transport (efflux, cytosol to extracellular) | Sulfite [cytoplasm] => Sulfite [extracellular] | several | - | - | -
SO4t: sulfate irreversible uniport | Sulfate [extracellular] => Sulfate [cytoplasm] | several | - | PICST_85968 or PICST_51416 or PICST_32535 or PICST_80830 | -
SPMDt: spermidine transport in via proton antiport | H+ [cytoplasm] + Spermidine [extracellular] => H+ [extracellular] + Spermidine [cytoplasm] | several | - | - | -
SPRMt: Spermine transport via proton antiport | H+ [cytoplasm] + Spermine [extracellular] => H+ [extracellular] + Spermine [cytoplasm] | several | - | - | -
SRB_Lt: L-sorbose reversible transport | L-Sorbose [extracellular] <=> L-Sorbose [cytoplasm] | several | - | - | -
SUCCt: succinate transport via proton symport | H+ [extracellular] + Succinate [extracellular] <=> H+ [cytoplasm] + Succinate [cytoplasm] | several | - | - | -
SUCRt2: sucrose transport in via proton symport | H+ [extracellular] + Sucrose [extracellular] => H+ [cytoplasm] + Sucrose [cytoplasm] | several | - | - | -
TAURt: Taurine Transport | Taurine [cytoplasm] <=> Taurine [extracellular] | several | - | - | -
THMDPt: thiamin diphosphatase, extracellular | 2 H2O + Thiamine diphosphate => H+ + 2 Phosphate + Thiamin | extracellular | - | - | -
THMt: Thiamine transport in via proton symport | H+ [extracellular] + Thiamin [extracellular] => H+ [cytoplasm] + Thiamin [cytoplasm] | several | - | PICST_29465 | -
THMDt2: thymidine transport in via proton symport | H+ [extracellular] + Thymidine [extracellular] <=> H+ [cytoplasm] + Thymidine [cytoplasm] | several | - | - | -
THMPt: thiamin phosphatase, extracellular | H2O + Thiamin monophosphate => Phosphate + Thiamin | extracellular | - | - | -
THRt2r: L-threonine reversible transport via proton symport | H+ [extracellular] + L-Threonine [extracellular] <=> H+ [cytoplasm] + L-Threonine [cytoplasm] | several | - | PICST_32180 or PICST_68755 or PICST_11039 or PICST_78721 or PICST_37009 or PICST_41966 or PICST_67826 | -
THYMt: thymine reversible transport via proton antiport | H+ [extracellular] + Thymine [cytoplasm] <=> H+ [cytoplasm] + Thymine [extracellular] | several | - | - | -
TMPt: Trimetaphosphate transport | Trimetaphosphate [cytoplasm] <=> Trimetaphosphate [extracellular] | several | - | - | -
TREt: trehalose transport in via proton symporter | H+ [extracellular] + Trehalose [extracellular] => H+ [cytoplasm] + Trehalose [cytoplasm] | several | - | - | -
TRPt: L-tryptophan reversible transport via proton symport | H+ [extracellular] + L-Tryptophan [extracellular] <=> H+ [cytoplasm] + L-Tryptophan [cytoplasm] | several | - | PICST_32180 or PICST_68755 or PICST_11039 or PICST_78721 or PICST_37009 or PICST_41966 or PICST_67826 or PICST_52358 or PICST_28502 | -
TTDCAt: Tetradecanoate (n-C14:0), Transport | tetradecanoate (n-C14:0) [extracellular] <=> tetradecanoate (n-C14:0) [cytoplasm] | several | - | - | -
TYRt2r: L-tyrosine reversible transport via proton symport | H+ [extracellular] + L-Tyrosine [extracellular] <=> H+ [cytoplasm] + L-Tyrosine [cytoplasm] | several | - | PICST_32180 or PICST_68755 or PICST_11039 or PICST_78721 or PICST_37009 or PICST_41966 or PICST_67826 or PICST_52358 or PICST_28502 | -
UMPt: UMP transport in via proton symport | H+ [extracellular] + UMP [extracellular] <=> H+ [cytoplasm] + UMP [cytoplasm] | several | - | - | -
URAt: Uracil transport in via proton symport | H+ [extracellular] + Uracil [extracellular] <=> H+ [cytoplasm] + Uracil [cytoplasm] | several | - | - | -
URATEt: Uric acid transport | Uric acid [cytoplasm] <=> Uric acid [extracellular] | several | - | PICST_34046 | -
UREA2t: urea reversible transport via proton symport (2 H+) | 2 H+ [extracellular] + Urea [extracellular] <=> 2 H+ [cytoplasm] + Urea [cytoplasm] | several | - | PICST_57505 or PICST_29213 or PICST_32520 or PICST_60304 or PICSt_55023 or PICST_52351 or PICST_49064 | -
URIt: uridine transport in via proton symport | H+ [extracellular] + Uridine [extracellular] => H+ [cytoplasm] + Uridine [cytoplasm] | several | - | - | -
VALtx: L-valine reversible transport via proton symport | H+ [extracellular] + L-Valine [extracellular] <=> H+ [cytoplasm] + L-Valine [cytoplasm] | several | - | PICST_32180 or PICST_68755 or PICST_11039 or PICST_78721 or PICST_37009 or PICST_41966 or PICST_67826 or PICST_52358 or PICST_28502 | -
XANt: xanthine reversible transport | Xanthine [extracellular] <=> Xanthine [cytoplasm] | several | - | PICST_34046 | -
XTSNt2: xanthosine transport in via proton symport | H+ [extracellular] + Xanthosine [extracellular] => H+ [cytoplasm] + Xanthosine [cytoplasm] | several | - | - | -
XYLt: D-xylose reversible transport | H+ [extracellular] + D-Xylose [extracellular] <=> H+ [cytoplasm] + D-Xylose [cytoplasm] | several | - | PICST_39571 or PICST_16856 or PICST_33078 | -
XYLTt: Xylitol transport via passive diffusion | Xylitol [extracellular] <=> Xylitol [cytoplasm] | several | - | - | -
ZYMSTt: zymosterol reversible transport | zymosterol [extracellular] <=> zymosterol [cytoplasm] | several | - | - | -
GLYCt: glycerol transport via channel | Glycerol [cytoplasm] <=> Glycerol [extracellular] | several | - | - | -
GLYCt1: glycerol transport via symport | H+ [extracellular] + Glycerol [extracellular] => H+ [cytoplasm] + Glycerol [cytoplasm] | several | - | PICST_66725 | -
PYRt: Pyruvate exchange, diffusion | Pyruvate [cytoplasm] => Pyruvate [extracellular] | several | - | - | -
PYRt1: pyruvate transport in via proton symport | H+ [extracellular] + Pyruvate [extracellular] => H+ [cytoplasm] + Pyruvate [cytoplasm] | several | - | - | -
Boundary reactions, extracellular, leaves the system: Lactose.